One subsystem of SRR9274784.asm1 (Gibbons-Lab/2021_microbiome_course_data), a genome-scale metabolic model of an organism or community that the file does not name: 7 reactions and 4 genes.
The model file names no subsystems; reactions are grouped by the subsystem or pathway that their identifiers have in BiGG, VMH, KEGG or MetaCyc, so a group may be only a fragment of its pathway.

reaction | equation | compartment | EC | gene rule | PMID
6-phospho-beta-galactosidase | H2O + Lactose-6-phosphate <=> D-Galactose 6-phosphate + Beta-D-Glucose | cytosol | - | k141_361_2 | -
ATP D-glucose 6-phosphotransferase | ATP + Beta-D-Glucose => ADP + Beta D glucose 6 phosphate + H+ | cytosol | - | k141_264_80 | -
Alpha-D-Glucose 1-epimerase | D-Glucose <=> Beta-D-Glucose | cytosol | - | - | -
Hexokinase (D-glucose:ATP) | ATP + D-Glucose => ADP + D-Glucose 6-phosphate + H+ | cytosol | - | k141_264_80 | -
Hexokinase (D-fructose:ATP) | ATP + D-Fructose => ADP + D-Fructose 6-phosphate + H+ | cytosol | - | k141_270_24 | -
NAD synthase (nh3) | ATP + Deamino-NAD+ + Ammonium => AMP + Nicotinamide adenine dinucleotide + Diphosphate + H+ | cytosol | - | k141_675_1 | -
Ribokinase reversible | ATP + D-Ribose => ADP + Alpha-D-Ribose 5-phosphate + H+ | cytosol | - | k141_270_24 | -

Genes: k141_361_2, k141_264_80, k141_270_24, k141_675_1

Subsystem: Carbohydrate Metabolism